Cardiolipin Biosynthesis CL(11:0/i-13:0/i-22:0/24:0) (SMP0614336)

Organism: Rattus norvegicus
Category: Metabolite Pathway / Metabolic
Propagated by homology from SMP0187532

Summary:
Cardiolipin (CL) is an important component of the inner mitochondrial membrane where it constitutes about 20% of the total lipid composition. It is essential for the optimal function of numerous enzymes that are involved in mitochondrial energy metabolism (Wikipedia). Cardiolipin biosynthesis occurs mainly in the mitochondria, but there also exists an alternative synthesis route for CDP-diacylglycerol that takes place in the endoplasmic reticulum. This second route may supplement this pathway. All membrane-localized enzymes are coloured dark green in the image. First, dihydroxyacetone phosphate (or glycerone phosphate) from glycolysis is used by the cytosolic enzyme glycerol-3-phosphate dehydrogenase [NAD(+)] to synthesize sn-glycerol 3-phosphate. Second, the mitochondrial outer membrane enzyme glycerol-3-phosphate acyltransferase esterifies an acyl-group to the sn-1 position of sn-glycerol 3-phosphate to form 1-acyl-sn-glycerol 3-phosphate (lysophosphatidic acid or LPA). Third, the enzyme 1-acyl-sn-glycerol-3-phosphate acyltransferase converts LPA into phosphatidic acid (PA or 1,2-diacyl-sn-glycerol 3-phosphate) by esterifying an acyl-group to the sn-2 position of the glycerol backbone. PA is then transferred to the inner mitochondrial membrane to continue cardiolipin synthesis. Fourth, magnesium-dependent phosphatidate cytidylyltransferase catalyzes the conversion of PA into CDP-diacylglycerol. Fifth, CDP-diacylglycerol--glycerol-3-phosphate 3-phosphatidyltransferase synthesizes phosphatidylglycerophosphate (PGP). Sixth, phosphatidylglycerophosphatase and protein-tyrosine phosphatase dephosphorylates PGP to form phosphatidylglycerol (PG). Last, cardiolipin synthase catalyzes the synthesis of cardiolipin by transferring a phosphatidyl group from a second CDP-diacylglycerol to PG. It requires a divalent metal cation cofactor.

References:
PMID 15057822, PMID 22673903, PMID 15489334, PMID 15632090